Cardiolipin Biosynthesis CL(i-12:0/i-22:0/a-17:0/i-15:0)[rac] (PW564407)

Organism: Mus musculus
Category: Metabolic
Propagated by homology from PW514273

Reactions among these elements:
1. Dihydroxyacetone phosphate + NADH => Glycerol 3-phosphate + NAD; catalyst: Glycerol-3-phosphate dehydrogenase [NAD(+)], cytoplasmic (Gpd1)
2. Isododecanoyl-CoA + Glycerol 3-phosphate => Coenzyme A + LysoPA(i-12:0/0:0); catalyst: Glycerol-3-phosphate acyltransferase
3. LysoPA(i-12:0/0:0) + Isodocosanoyl-CoA => PA(i-12:0/i-22:0) + Coenzyme A; catalyst: 1-Acyl-sn-glycerol-3-phosphate acyltransferase epsilon
4. Cytidine triphosphate + PA(i-12:0/i-22:0) => Pyrophosphate + CDP-DG(i-12:0/i-22:0); catalyst: Phosphatidate cytidylyltransferase 2
5. CDP-DG(i-12:0/i-22:0) + Glycerol 3-phosphate => PGP(i-12:0/i-22:0) + Cytidine monophosphate; catalyst: CDP-diacylglycerol--glycerol-3-phosphate 3-phosphatidyltransferase, mitochondrial

Proteins:
Glycerol-3-phosphate dehydrogenase [NAD(+)], cytoplasmic (Gpd1, P13707); Glycerol-3-phosphate dehydrogenase [NAD(+)], cytoplasmic (Gpd1, Q5DTS5); 1-Acyl-sn-glycerol-3-phosphate acyltransferase epsilon (Agpat5, Q9D1E8); 1-acyl-sn-glycerol-3-phosphate acyltransferase epsilon (Agpat5, Q8CGN6); Phosphatidate cytidylyltransferase 2 (Cds2, Q99L43); Phosphatidate cytidylyltransferase 2 (Cds2, Q6NSU1); CDP-diacylglycerol--glycerol-3-phosphate 3-phosphatidyltransferase, mitochondrial (Pgs1, Q8BHF7); CDP-diacylglycerol--glycerol-3-phosphate 3-phosphatidyltransferase, mitochondrial (Pgs1, Q8R4R7); Phosphatidylglycerophosphatase and protein-tyrosine phosphatase 1 (Ptpmt1, Q66GT5); Phosphatidylglycerophosphatase and protein-tyrosine phosphatase 1 (Ptpmt1, Q9D622); Glycerol-3-phosphate acyltransferase; Cardiolipin synthase

Genes in the diagram:
Gpam, Crls1

Metabolites:
CDP-DG(a-17:0/i-15:0); CDP-DG(i-12:0/i-22:0); Coenzyme A; Cytidine monophosphate; Cytidine triphosphate; Dihydroxyacetone phosphate; Glycerol 3-phosphate; Hydrogen Ion; Isodocosanoyl-CoA; Isododecanoyl-CoA; LysoPA(i-12:0/0:0); NAD; NADH; PA(i-12:0/i-22:0); PG(16:0/16:0); PGP(i-12:0/i-22:0); Phosphate; Pyrophosphate; Water

Description:
Cardiolipin (CL) is an important component of the inner mitochondrial membrane where it constitutes about 20% of the total lipid composition. It is essential for the optimal function of numerous enzymes that are involved in mitochondrial energy metabolism (Wikipedia). Cardiolipin biosynthesis occurs mainly in the mitochondria, but there also exists an alternative synthesis route for CDP-diacylglycerol that takes place in the endoplasmic reticulum. This second route may supplement this pathway. All membrane-localized enzymes are coloured dark green in the image. First, dihydroxyacetone phosphate (or glycerone phosphate) from glycolysis is used by the cytosolic enzyme glycerol-3-phosphate dehydrogenase [NAD(+)] to synthesize sn-glycerol 3-phosphate. Second, the mitochondrial outer membrane enzyme glycerol-3-phosphate acyltransferase esterifies an acyl-group to the sn-1 position of sn-glycerol 3-phosphate to form 1-acyl-sn-glycerol 3-phosphate (lysophosphatidic acid or LPA). Third, the enzyme 1-acyl-sn-glycerol-3-phosphate acyltransferase converts LPA into phosphatidic acid (PA or 1,2-diacyl-sn-glycerol 3-phosphate) by esterifying an acyl-group to the sn-2 position of the glycerol backbone. PA is then transferred to the inner mitochondrial membrane to continue cardiolipin synthesis. Fourth, magnesium-dependent phosphatidate cytidylyltransferase catalyzes the conversion of PA into CDP-diacylglycerol. Fifth, CDP-diacylglycerol--glycerol-3-phosphate 3-phosphatidyltransferase synthesizes phosphatidylglycerophosphate (PGP). Sixth, phosphatidylglycerophosphatase and protein-tyrosine phosphatase dephosphorylates PGP to form phosphatidylglycerol (PG). Last, cardiolipin synthase catalyzes the synthesis of cardiolipin by transferring a phosphatidyl group from a second CDP-diacylglycerol to PG. It requires a divalent metal cation cofactor.